AGORA2 Streptococcus pneumoniae GA05248: Exchange/demand reaction
Organism: Streptococcus pneumoniae GA05248
155 reactions and 110 genes.

reaction | equation | compartment | EC | gene rule | PMID
Demand for ATP, Cytosolic | ATP + H2O → ADP + H+ + phosphate | cytosol | - | - | -
DNA replication | → DNA replication | cytosol | - | CN49_RS11270 and CN49_RS07420 and unknown gene and CN49_RS08345 and CN49_RS11835 and CN49_RS06235 and CN49_RS14210 and CN49_RS06225 and CN49_RS14205 and CN49_RS11840 and CN49_RS06445 and CN49_RS08555 and CN49_RS06630 and CN49_RS07790 and CN49_RS07225 and unknown gene and CN49_RS08005 and CN49_RS09990 and CN49_RS07930 and CN49_RS11140 and CN49_RS06295 and CN49_RS07300 and CN49_RS07440 | -
Protein biosynthesis | → Protein biosynthesis | cytosol | - | CN49_RS07385 and CN49_RS04220 and CN49_RS14020 and CN49_RS13575 and CN49_RS04235 and CN49_RS05150 and CN49_RS09130 and CN49_RS04305 and CN49_RS04600 and CN49_RS05125 and CN49_RS12770 and CN49_RS04180 and CN49_RS04315 and CN49_RS04205 and CN49_RS04270 and unknown gene and CN49_RS09690 and CN49_RS05000 and CN49_RS04255 and CN49_RS10695 and CN49_RS10860 and CN49_RS13640 and CN49_RS04195 and CN49_RS04605 and CN49_RS08155 and CN49_RS08185 and CN49_RS04200 and CN49_RS09985 and CN49_RS14255 and CN49_RS04230 and CN49_RS04190 and CN49_RS04245 and CN49_RS10715 and CN49_RS04260 and CN49_RS04215 and CN49_RS07395 and CN49_RS05775 and CN49_RS04275 and CN49_RS14060 and CN49_RS13310 and CN49_RS08870 and CN49_RS06755 and CN49_RS13455 and (CN49_RS06820 or CN49_RS12935 or CN49_RS13645) and CN49_RS09410 and CN49_RS05715 and CN49_RS06760 and CN49_RS04265 and CN49_RS14130 and CN49_RS06145 and CN49_RS08455 and CN49_RS04410 and CN49_RS09270 and CN49_RS03585 and CN49_RS13355 and CN49_RS04300 and CN49_RS04485 and CN49_RS04250 and CN49_RS05135 and CN49_RS05130 and CN49_RS11265 and CN49_RS04480 and CN49_RS09995 and CN49_RS08390 and CN49_RS09125 and CN49_RS04225 and CN49_RS05785 and CN49_RS13535 and CN49_RS05830 and CN49_RS04240 and CN49_RS10000 and CN49_RS09695 and CN49_RS06005 and CN49_RS04295 and CN49_RS04210 and CN49_RS04175 and CN49_RS04185 | -
RNA transcription | → RNA transcription | cytosol | - | CN49_RS12610 and CN49_RS13090 and CN49_RS12605 and CN49_RS07820 and CN49_RS04310 and unknown gene and CN49_RS05640 and CN49_RS07230 and CN49_RS07825 and CN49_RS07935 and unknown gene and CN49_RS10070 and CN49_RS08410 | -
Boundary reactions, cytosol, leaves the system: 4-Hydroxy-benzyl alcohol; 5-deoxyribose; 5-Methylthio-D-ribose; Hydroquinone; Sodium; Ubiquinol-8; teichuronic acid (GlcA + GalNac, 45 repeating unit).
Boundary reactions, cytosol, both ways: 4,5-dihydroxy-2,3-pentanedione; Produced biomass; Peptidoglycan polymer (n-1 subunits).
Boundary reactions, extracellular space, both ways: meso-2,6-Diaminoheptanedioate; 4-Aminobenzoate; 4-Amino-5-hydroxymethyl-2-methylpyrimidine; 7-Aminoclonazepam; Tyr-194 of apo-glycogenin protein (primer for glycogen synthesis); Acetate; Acetaldehyde; N-acetyl-D-glucosamine; N-acetylneuraminate; Adenine; Adenosylcobalamin; L-alanine; L-alanyl-L-aspartate; L-alanyl-L-glutamine; L-alanyl-L-glutamate; L-alanylglycine; L-alanyl-L-histidine; L-alanyl-L-leucine; L-alanyl-L-threonine; 7-Amino Nitrozepam; L-arabinose; Arbutin; L-arginine; L-asparagine; L-aspartate; Biotin; calcium(2+); Cadmium; cellobiose; L-cysteinylglycine; Chloramphenicol; Chloride; Carbon dioxide; Co2+; Cu2+; L-cysteine; Clonazepam; Gemcitabine; 2,2-Difluorodeoxyuridine; Ethanol; formaldehyde; Fe2+; Fe3+; Folate; Formate; D-Fructose; D-Galactose; galactitol; D-Glucosamine; glycolaldehyde; D-glucose; D-glucuronate; L-glutamine; L-glutamate; Glycine; Glycyl-L-asparagine; Glycyl-L-aspartate; glycine betaine; Glycerol; Gly-Cys; Glycyl-L-glutamine; Glycyl-L-glutamate; glycogen, structure 2 (glycogenin-1,6-{7[1,4-Glc], 4[1,4-Glc]}); glycogen, structure 4 (glycogenin-1,6-{2[1,4-Glc], [1,4-Glc]}); glycogen, structure 5 (glycogenin-2[1,4-Glc]); Glycylleucine; Glycyl-L-methionine; Glycylphenylalanine; Glycylproline; Glycyl-L-tyrosine; proton; Water; hyaluronan; hyaluronan degradation product 1; hyaluronan biosynthesis, precursor 1; Hg2+; L-histidine; L-isoleucine; Chicory inulin; potassium; Kestose (2 fru, 1 glc inulin-type fructo-oligosaccharide); Kestopentaose (4 fru, 1 glc inulin-type fructo-oligosaccharide); Kestotetraose (3 fru, 1 glc inulin-type fructo-oligosaccharide); L-lactate; Lactulose; Lactose; L-leucine; L-lysine; Maltose; Maltohexaose; maltotriose; D-Mannose; mannotriose (beta-1,4); D-Methionine; L-methionine; L-methionyl-L-alanine; L-methionine-R-sulfoxide; L-Methionine Sulfoxide; magnesium; Mn2+; D-Mannitol; Menaquinone 7; Sodium; Nicotinate; Nicotinamide; Nitrosochloramphenicol; Ammonium; NMN; Nitrate; Nitrazepam, Benzalin, Neozepam; O2; Ornithine; Lead; L-phenylalanine; Protoheme; hydrogenphosphate; (R)-Pantothenate; L-proline; Putrescine; Pyridoxine; Raffinose; Riboflavin; Salicin; D-glucitol; sulfate; Spermidine; Succinate; Sucrose; Thiamin; L-threonine; trimethylamine; Trimethylamine N-oxide; Trehalose; L-tryptophan; L-tyrosine; uracil; Urea; L-valine; Xanthine; aldehydo-D-xylose; Zinc.